One subsystem of iaz_sbml3 (SystemsBioinformatics/cbmpy), a genome-scale metabolic model of Saccharomyces cerevisiae S288C: 28 reactions.
The model file names no subsystems; reactions are grouped by the subsystem or pathway that their identifiers have in BiGG, VMH, KEGG or MetaCyc, so a group may be only a fragment of its pathway.

reaction | equation | compartment | EC | gene rule | PMID
glutamate nuclear transport via proton symport | L Glutamate [cytosol] + H [cytosol] <=> L Glutamate [nucleus] + H [nucleus] | several | - | - | -
phosphatidyl 1D myo 4 inositol nuclear transport yeast specific | phosphatidyl 1D myo 4 inositol yeast specific [cytosol] <=> phosphatidyl 1D myo 4 inositol yeast specific [nucleus] | several | - | - | -
CDP nuclear transport | CDP [cytosol] <=> CDP [nucleus] | several | - | - | -
phosphatidyl 1D myo insoitol nuclear transport yeast specific | phosphatidyl 1D myo inositol yeast specific [cytosol] <=> phosphatidyl 1D myo inositol yeast specific [nucleus] | several | - | - | -
N carbomoyl L aspartate transport diffusion | N Carbamoyl L aspartate [nucleus] <=> N Carbamoyl L aspartate [cytosol] | several | - | - | -
GDP nuclear transport | GDP [cytosol] <=> GDP [nucleus] | several | - | - | -
AMP transport via diffusion cytosol to nucleus | AMP [nucleus] <=> AMP [cytosol] | several | - | - | -
glutamine nuclear transport via proton symport | L Glutamine [cytosol] + H [cytosol] <=> L Glutamine [nucleus] + H [nucleus] | several | - | - | -
DADP nuclear transport | dADP [cytosol] <=> dADP [nucleus] | several | - | - | -
NAD transport nuclear through pores | NAD+ [nucleus] <=> NAD+ [cytosol] | several | - | - | -
phosphate nuclear transport via proton symport | H [cytosol] + Phosphate [cytosol] <=> H [nucleus] + Phosphate [nucleus] | several | - | - | -
hydrogen peroxide nuclear transport | Hydrogen peroxide [cytosol] <=> Hydrogen peroxide [nucleus] | several | - | - | -
ammonia nuclear transport | Ammonium [cytosol] <=> Ammonium [nucleus] | several | - | - | -
acetyl CoA transport nuclear | Acetyl CoA [cytosol] <=> Acetyl CoA [nucleus] | several | - | - | -
1D myo Inositol 1 4 5 trisphosphate nuclear transport via diffusion | 1D myo Inositol 1 4 5 trisphosphate [cytosol] <=> 1D myo Inositol 1 4 5 trisphosphate [nucleus] | several | - | - | -
UMP nuclear transport | UMP [cytosol] <=> UMP [nucleus] | several | - | - | -
dCDP nuclear transport | dCDP [cytosol] <=> dCDP [nucleus] | several | - | - | -
2 oxoglutarate nuclear transport via proton symport | 2 Oxoglutarate [cytosol] + H [cytosol] <=> 2 Oxoglutarate [nucleus] + H [nucleus] | several | - | - | -
H2O transport nuclear | H2O [nucleus] <=> H2O [cytosol] | several | - | - | -
coenzyme A transport nuclear | CoA [cytosol] <=> CoA [nucleus] | several | - | - | -
dGDP nuclear transport | dGDP [cytosol] <=> dGDP [nucleus] | several | - | - | -
dUMP nuclear transport | dUMP [cytosol] <=> dUMP [nucleus] | several | - | - | -
bicarbonate nuclear transport via diffusion | Bicarbonate [cytosol] <=> Bicarbonate [nucleus] | several | - | - | -
inositol hexakisphosphate nuclear transport diffusion | myo Inositol hexakisphosphate [cytosol] <=> myo Inositol hexakisphosphate [nucleus] | several | - | - | -
carbamoyl phosphate nuclear transport via diffusion | Carbamoyl phosphate [cytosol] <=> Carbamoyl phosphate [nucleus] | several | - | - | -
CO2 nuclear transport via diffusion | CO2 [nucleus] <=> CO2 [cytosol] | several | - | - | -
aspartate nuclear transport via proton symport | L Aspartate [cytosol] + H [cytosol] <=> L Aspartate [nucleus] + H [nucleus] | several | - | - | -
L aspartate nuclear transport via diffusion | L Aspartate [nucleus] <=> L Aspartate [cytosol] | several | - | - | - Closed in the default model.

Subsystem: Transport, Nuclear